MetaCyc:gluconeogenesis I in an organism or community that the file does not name
Subsystem of Model Exported from COBRA Toolbox (emilpaulitz/PCM), a genome-scale metabolic model of an organism or community that the file does not name. It holds 10 reactions and 13 genes.

1. (S)-malate:NAD+ oxidoreductase (R00342), EC 1.1.1.37
   NAD+ + Malate <-> NADH + Oxaloacetate + H+, proton  (chloroplast)
   Genes: lcl_LVLJ01003810.1_prot_OAE19600.1_11012

2. D-glyceraldehyde-3-phosphate:NAD+ oxidoreductase (phosphorylating) (R01061), EC 1.2.1.12, 1.2.1.59
   NAD+ + Orthophosphate + Glyceraldehyde 3-phosphate <-> NADH + H+, proton + 3-Phospho-D-glyceroyl phosphate  (chloroplast)
   Genes: AXG93_4666s1030

3. D-fructose-1,6-bisphosphate D-glyceraldehyde-3-phosphate-lyase (glycerone-phosphate-forming) (R01068), EC 4.1.2.13
   Fructose 1,6-bisphosphate <-> 4 H+, proton + Dihydroxyacetone phosphate + Glyceraldehyde 3-phosphate  (chloroplast)
   Genes: AXG93_4542s1060 or lcl_LVLJ01002146.1_prot_OAE26585.1_14568

4. D-glyceraldehyde-3-phosphate aldose-ketose-isomerase (R01015), EC 5.3.1.1
   Glyceraldehyde 3-phosphate <-> Dihydroxyacetone phosphate  (chloroplast)
   Genes: AXG93_1154s1870 or AXG93_1467s1070

5. ATP:3-phospho-D-glycerate 1-phosphotransferase (R01512), EC 2.7.2.3
   Adenosine 5-triphosphate + 3-Phosphoglycerate <-> Adenosine 5-diphosphate + 3-Phospho-D-glyceroyl phosphate  (chloroplast)
   Genes: AXG93_1543s1030

6. 2-phospho-D-glycerate hydro-lyase (phosphoenolpyruvate-forming) (R00658), EC 4.2.1.11
   2-Phosphoglycerate <-> H2O, water + Phosphoenolpyruvate  (chloroplast)
   Genes: AXG93_2839s1230 or lcl_LVLJ01003949.1_prot_OAE19027.1_7690

7. D-Fructose-1,6-bisphosphate 1-phosphohydrolase (R00762), EC 3.1.3.11
   H2O, water + Fructose 1,6-bisphosphate -> Orthophosphate + 2 H+, proton + D-Fructose 6-phosphate  (chloroplast)
   Genes: AXG93_2015s1180

8. alpha-D-Glucose 6-phosphate ketol-isomerase (R02740), EC 5.3.1.9
   alpha-D-Glucose 6-phosphate <-> D-Fructose 6-phosphate  (chloroplast)
   Genes: AXG93_1487s1300

9. ATP:pyruvate,water phosphotransferase (R00199), EC 2.7.9.2
   H2O, water + Adenosine 5-triphosphate + Pyruvate -> Orthophosphate + Adenosine 5-monophosphate + Phosphoenolpyruvate + 2 H+, proton  (chloroplast)
   Genes: GRMZM2G412611_T01.CDS
   Note: Evidence and GPR from Uniprot or BRENDA

10. D-phosphoglycerate 2,3-phosphomutase (R01518), EC 5.4.2.11, 5.4.2.12
   2-Phosphoglycerate <-> 3-Phosphoglycerate  (chloroplast)
   Genes: AXG93_4170s1030

Genes: lcl_LVLJ01003810.1_prot_OAE19600.1_11012, AXG93_2839s1230, lcl_LVLJ01003949.1_prot_OAE19027.1_7690, AXG93_2015s1180, AXG93_1154s1870, AXG93_1467s1070, AXG93_4666s1030, AXG93_4542s1060, lcl_LVLJ01002146.1_prot_OAE26585.1_14568, AXG93_1543s1030, AXG93_4170s1030, AXG93_1487s1300, GRMZM2G412611_T01.CDS